One subsystem of Gut microbiome atlas model msp_1782, a genome-scale metabolic model of Prevotella melaninogenica (metagenomic species pangenome msp_1782): 8 reactions.
The model file names no subsystems; reactions are grouped by the subsystem or pathway that their identifiers have in BiGG, VMH, KEGG or MetaCyc, so a group may be only a fragment of its pathway.

1. UDP-N-acetylmuramoyl-L-alanyl-D-glutamyl-L-lysine:alanyl-D-alanine, EC 6.3.2.10
   ATP + Ala-Ala + UDP-N-acetylmuramoyl-L-alanyl-D-glutamyl-L-lysine → ADP + Phosphate + H+ + UDP-N-acetylmuramoyl-L-alanyl-D-glutamyl-L-lysyl-D-alanyl-D-alanine  (cytosol)

2. UDP-N-acetylmuramoyl-L-alanyl-D-glutamyl-L-lysine:alanyl-D-alanine, EC 6.3.2.10
   ATP + Ala-Ala + UDP-N-acetylmuramoyl-L-alanyl-gamma-D-glutamyl-L-lysine → ADP + Phosphate + H+ + UDPMurAc(oyl-L-Ala-D-gamma-Glu-L-Lys-D-Ala-D-Ala)  (cytosol)

3. UDPMurAc(oyl-L-Ala-D-gamma-Glu-L-Lys-D-Ala-D-Ala):undecaprenyl-, EC 2.7.8.13
   Undecaprenylphosphate + UDPMurAc(oyl-L-Ala-D-gamma-Glu-L-Lys-D-Ala-D-Ala) ⇌ UMP + MurAc(oyl-L-Ala-D-gamma-Glu-L-Lys-D-Ala-D-Ala)-diphospho- undecaprenol  (cytosol)

4. UDPMurAc(oyl-L-Ala-D-gamma-Glu-L-Lys-D-Ala-D-Ala):undecaprenyl-, EC 2.7.8.13
   Undecaprenylphosphate + UDP-N-acetylmuramoyl-L-alanyl-D-glutamyl-6-carboxy-L-lysyl-D-alanyl- D-alanine ⇌ UMP + Undecaprenyl-diphospho-N-acetylmuramoyl-L-alanyl-D-glutamyl-meso-2-6-diaminopimeloyl-D-alanyl-D-alanine  (cytosol)

5. UDP-N-acetylglucosamine-N-acetylmuramyl-(pentapeptide)pyrophosphoryl-undecaprenol N-acetylglucosamine transferase, EC 2.4.1.227
   UDP-N-acetylglucosamine + Undecaprenyl-diphospho-N-acetylmuramoyl-L-alanyl-D-glutamyl-meso-2-6-diaminopimeloyl-D-alanyl-D-alanine ⇌ UDP + Undecaprenyl-diphospho-N-acetylmuramoyl--N-acetylglucosamine-L-ala-D-glu-meso-2-6-diaminopimeloyl-D-ala-D-ala  (cytosol)

6. UDP-N-acetylglucosamine-N-acetylmuramyl-(pentapeptide)pyrophosphoryl-undecaprenol N-acetylglucosamine transferase, EC 2.4.1.227
   UDP-N-acetylglucosamine + MurAc(oyl-L-Ala-D-gamma-Glu-L-Lys-D-Ala-D-Ala)-diphospho- undecaprenol ⇌ UDP + Undecaprenyl-diphospho-N-acetylmuramoyl-(N-acetylglucosamine)-L-alanyl-gamma-D-glutamyl-L-lysyl-D-alanyl-D-alanine  (cytosol)

7. Undecaprenyl-diphospho-N-acetylmuramoyl-(N-acetylglucosamine)-, EC 6.3.1.2
   ATP + NH3 + Undecaprenyl-diphospho-N-acetylmuramoyl-(N-acetylglucosamine)-L-alanyl-gamma-D-glutamyl-L-lysyl-D-alanyl-D-alanine → ADP + Phosphate + H+ + Undecaprenyl-diphospho-N-acetylmuramoyl-(N-acetylglucosamine)-L-alanyl-D-isoglutaminyl-L-lysyl-D-alanyl-D-alanine  (cytosol)

8. Undecaprenyl-diphosphate phosphohydrolase, EC 3.6.1.27
   H2O + Bactoprenyl diphosphate → Phosphate + H+ + Undecaprenylphosphate  (cytosol)

Subsystem: Peptidoglycan biosynthesis